# Triacylglycerol Metabolism TG(16:0/16:0/25:0) (SMP0007038, PW007896)

Organism: Saccharomyces cerevisiae
Category: Metabolite Pathway / Metabolic

## Description
A triglyceride (TG, triacylglycerol, TAG, or triacylglyceride) is an ester derived from glycerol and three fatty acids. The biosynthesis of triacylglycerol is localized to the endoplasmic reticulum membrane and starts with glycerol 3-phosphate reacting with acyl-CoA through a glycerol-3-phosphate O-acyltransferase resulting in the release of lysophosphatidic acid (LPA). This, in turn, reacts with an acyl-CoA through a lipase complex resulting in the release of CoA and phosphatidic acid. Phosphatidic acid reacts with water through a phosphatidic acid phosphohydrolase 1 resulting in the release of a phosphate and a diacylglycerol. This reaction can be reversed through a CTP-dependent diacylglycerol kinase. The diacylglycerol reacts in the endoplasmic reticulum with an acyl-CoA through a diacylglycerol O-acyltransferase resulting in the release of coenzyme A and a triacylglycerol. Triacylglycerol metabolism begins with a reaction with water through lipase resulting in the release of a fatty acid, hydrogen ion, and a diacylglycerol. Diacylglycerol then reacts with a lipase 3 resulting in the release of a fatty acid and a monoacylglycerol. Monoacylglycerol reacts with monoglyceride lipase resulting in the release of a fatty acid in glycerol.

## Steps
1. long-chain fatty acyl-CoA + Glycerol 3-phosphate => Coenzyme A + LPA(16:0/0:0); catalysed by Glycerol-3-phosphate O-acyltransferase (GPT2, SCT1); EC 2.3.1.15,2.3.1.42
2. long-chain fatty acyl-CoA + LPA(16:0/0:0) => Coenzyme A + PA(16:0/16:0); catalysed by oleoyl-CoA: lysophosphatidate acyltransferase (LOA1, ALE1, TGL4, SLC1, TGL5); EC 2.3.1.23,2.3.1.51
3. Water + PA(16:0/16:0) => DG(16:0/25:0/0:0) + Phosphate; catalysed by Phosphatidic acid phosphohydrolase 1 (PAH1); EC 3.1.3.4
4. Water + DG(16:0/25:0/0:0) => Palmitic acid + Hydrogen Ion + MG(16:0/0:0/0:0); catalysed by Lipase 3 (TGL3); EC 3.1.1.3
5. Water + MG(16:0/0:0/0:0) => Glycerol + Palmitic acid + Hydrogen Ion; catalysed by Monoglyceride lipase (YJU3); EC 3.1.1.23
6. DG(16:0/25:0/0:0) + MG(16:0/0:0/0:0) => TG(16:0/16:0/25:0)
7. Water + TG(16:0/16:0/25:0) => Hydrogen Ion + DG(16:0/25:0/0:0) + Fatty Acid; catalysed by triacylglycerol lipase complex (TGL3, TGL4, TGL5, TGL1, TGL2); EC 3.1.1.13
8. Cytidine triphosphate + DG(16:0/25:0/0:0) => CDP + Hydrogen Ion + PA(16:0/16:0); catalysed by CTP-dependent diacylglycerol kinase 1 (DGK1); EC 2.7.1.174
9. long-chain fatty acyl-CoA + DG(16:0/25:0/0:0) => Coenzyme A + TG(16:0/16:0/25:0); catalysed by Diacylglycerol O-acyltransferase 1 (DGA1); EC 2.3.1.20,2.3.1.22
10. long-chain fatty acyl-CoA + Glycerol 3-phosphate => Coenzyme A + LPA(16:0/0:0); catalysed by glycerol-3-phosphate O-acyltransferase / dihydroxyacetone phosphate acyltransferase (GPT2); EC 2.3.1.15,2.3.1.42

## Proteins
Lipase 3 (TGL3, P40308); Lipase 2 (TGL2, P54857); Lipase 5 (TGL5, Q12043); Lipase 4 (TGL4, P36165); Diacylglycerol O-acyltransferase 1 (DGA1, Q08650); Sterol esterase TGL1 (TGL1, P34163); Monoglyceride lipase (YJU3, P28321); Glycerol-3-phosphate O-acyltransferase 2 (GPT2, P36148); Glycerol-3-phosphate O-acyltransferase 1 (SCT1, P32784); acyl-CoA:lyso-phospholipid acyltransferase (ALE1, Q08548); Probable 1-acyl-sn-glycerol-3-phosphate acyltransferase (SLC1, P33333); Lysophosphatidic acid:oleoyl-CoA acyltransferase 1 (LOA1, Q06508); glycerol-3-phosphate O-acyltransferase / dihydroxyacetone phosphate acyltransferase (GPT2, P36148); CTP-dependent diacylglycerol kinase 1 (DGK1, Q12382); Phosphatidic acid phosphohydrolase 1 (PAH1, P32567)

## Metabolites
CDP; Coenzyme A; Cytidine triphosphate; DG(16:0/25:0/0:0); Fatty Acid; Glycerol; Glycerol 3-phosphate; Hydrogen Ion; LPA(16:0/0:0); MG(16:0/0:0/0:0); PA(16:0/16:0); Palmitic acid; Phosphate; TG(16:0/16:0/25:0); Water; long-chain fatty acyl-CoA

## References
PMID 10515935, PMID 16916618, PMID 16267052, PMID 11544256, PMID 8196765, PMID 24374639, PMID 7608137, PMID 1332308, PMID 9169874, PMID 8972579, PMID 8203164, PMID 8408076, PMID 9169867, PMID 9200815